One subsystem of NL_bin_18_pep (JianfengLiu1/Biohydrogen_GEMs_iMeta), a genome-scale metabolic model of an organism or community that the file does not name: 13 reactions and 4 genes.
The model file names no subsystems; reactions are grouped by the subsystem or pathway that their identifiers have in BiGG, VMH, KEGG or MetaCyc, so a group may be only a fragment of its pathway.

1. Adenosylhomocysteinase, EC 3.3.1.1
   S-Adenosyl-L-homocysteine + H2O ⇌ Adenosine + L-Homocysteine  (cytosol)
   Rhea 21708, 21709; KEGG R00192; MetaNetX MNXR95492

2. Methionine synthase, EC 2.1.1.13
   5-Methyltetrahydrofolate + L-Homocysteine → H+ + L-Methionine + 5,6,7,8-Tetrahydrofolate  (cytosol)
   Rhea 11172, 11173; KEGG R00946; MetaNetX MNXR101481

3. Methionine adenosyltransferase, EC 2.5.1.6
   ATP + H2O + L-Methionine → S-Adenosyl-L-methionine + Phosphate + Diphosphate  (cytosol)
   Genes: NL_bin_18_GM000463
   Rhea 21080, 21081; KEGG R00177; MetaNetX MNXR101407

4. Methionine oxidation (spontaneous)
   Hydrogen peroxide + L-Methionine → H2O + L-Methionine Sulfoxide  (cytosol)
   Genes: none (spontaneous)
   MetaNetX MNXR101479

5. L-methionine-S-oxide reductase, EC 1.8.4.13, 1.8.4.14
   L-Methionine Sulfoxide + Reduced thioredoxin → H2O + L-Methionine + Oxidized thioredoxin  (cytosol)
   Genes: NL_bin_18_GM000595
   KEGG R02025; MetaNetX MNXR101484

6. Methionine oxidation 2 (spontaneous)
   Hydrogen peroxide + L-Methionine → H2O + L-methionine-R-sulfoxide  (cytosol)
   Genes: none (spontaneous)
   MetaNetX MNXR138590

7. L-methionine-R-sulfoxide reductase, EC 1.8.4.14
   L-methionine-R-sulfoxide + Reduced thioredoxin → H2O + L-Methionine + Oxidized thioredoxin  (cytosol)
   Genes: NL_bin_18_GM000595
   KEGG R07608; MetaNetX MNXR138594

8. O-succinylhomoserine lyase (H2S), EC 2.5.1.-, 2.5.1.48
   Hydrogen sulfide + O-Succinyl-L-homoserine ⇌ H+ + L-Homocysteine + Succinate  (cytosol)
   Genes: NL_bin_18_GM000514
   Rhea 27826, 27827; KEGG R01288; MetaNetX MNXR104382

9. Homoserine O trans acetylase, EC 2.3.1.31
   Acetyl-CoA + L-Homoserine → O Acetyl L homoserine + Coenzyme A  (cytosol)
   Genes: NL_bin_18_GM000513 or NL_bin_18_GM000514
   Rhea 13701, 13702; KEGG R01776; MetaNetX MNXR100736

10. O acetylhomoserine  thiol  lyase, EC 2.5.1.49
   O Acetyl L homoserine + Hydrogen sulfide → Acetate + H+ + L-Homocysteine  (cytosol)
   Genes: NL_bin_18_GM000514
   Rhea 27822, 27823; KEGG R01287; MetaNetX MNXR95631

11. Homoserine O-succinyltransferase, EC 2.3.1.46
   L-Homoserine + Succinyl-CoA → Coenzyme A + O-Succinyl-L-homoserine  (cytosol)
   Genes: NL_bin_18_GM000513
   Rhea 22008, 22009; KEGG R01777; MetaNetX MNXR100741

12. O-succinylhomoserine lyase (L-cysteine), EC 2.5.1.48
   L-Cysteine + O-Succinyl-L-homoserine → L-Cystathionine + H+ + Succinate  (cytosol)
   Genes: NL_bin_18_GM000514
   Rhea 20397, 20398; KEGG R03260; MetaNetX MNXR104380

13. Cystathionine b-lyase, EC 4.4.1.8
   L-Cystathionine + H2O → L-Homocysteine + Ammonium + Pyruvate  (cytosol)
   Rhea 13965, 13966; KEGG R01286; MetaNetX MNXR96469

Genes: NL_bin_18_GM000514, NL_bin_18_GM000513, NL_bin_18_GM000463, NL_bin_18_GM000595

Subsystem: Methionine Metabolism